# De Novo Triacylglycerol Biosynthesis TG(22:0/20:1(11Z)/20:5(5Z,8Z,11Z,14Z,17Z)) (PW171260)

Organism: Rattus norvegicus
Category: Metabolic
Propagated by homology from PW020614

## Description
A triglyceride (TG, triacylglycerol, TAG, or triacylglyceride) is an ester derived from glycerol and three fatty acids. Triglycerides are the main constituents of body fat in humans and other animals, as well as vegetable fat. They are also present in the blood to enable the bidirectional transference of adipose fat and blood glucose from the liver, and are a major component of human skin oils. (Wikipedia) De novo biosynthesis of triglycerides is also known as the phosphatidic acid pathway, and it is mainly associated with the liver and adipose tissue. All membrane-localized enzymes are coloured dark green in the image. First, dihydroxyacetone phosphate (or glycerone phosphate) from glycolysis is used by the cytosolic enzyme glycerol-3-phosphate dehydrogenase [NAD(+)] to synthesize sn-glycerol 3-phosphate. Second, the mitochondrial outer membrane enzyme glycerol-3-phosphate acyltransferase esterifies an acyl-group to the sn-1 position of sn-glycerol 3-phosphate to form 1-acyl-sn-glycerol 3-phosphate (lysophosphatidic acid or LPA). The next three steps are localized to the endoplasmic reticulum membrane. The enzyme 1-acyl-sn-glycerol-3-phosphate acyltransferase converts LPA into phosphatidic acid (1,2-diacyl-sn-glycerol 3-phosphate) by esterifying an acyl-group to the sn-2 position of the glycerol backbone. Next, magnesium-dependent phosphatidate phosphatase catalyzes the conversion of phosphatidic acid into diacylglycerol. Last, the enzyme diacylglycerol O-acyltransferase synthesizes triacylglycerol from diacylglycerol and a fatty acyl-CoA.

## Reactions among these elements
1. Dihydroxyacetone phosphate + NADH => Glycerol 3-phosphate + NAD; catalyst: Glycerol-3-phosphate dehydrogenase [NAD(+)], cytoplasmic
2. Docosanoyl-CoA + Glycerol 3-phosphate => Coenzyme A + LysoPA(22:0/0:0); catalyst: Glycerol-3-phosphate acyltransferase (Gpat2)
3. LysoPA(22:0/0:0) + Gondoyl-CoA => Coenzyme A + PA(22:0/20:1(11Z)); catalyst: 1-Acyl-sn-glycerol-3-phosphate acyltransferase
4. PA(22:0/20:1(11Z)) + Water => DG(22:0/20:1(11Z)/0:0) + Phosphate; catalyst: Phosphatidate phosphatase
5. DG(22:0/20:1(11Z)/0:0) + Eicosapentaenoyl-CoA => TG(22:0/20:1(11Z)/20:5(5Z,8Z,11Z,14Z,17Z)) + Coenzyme A; catalyst: Diacylglycerol O-acyltransferase

## Proteins
Glycerol-3-phosphate dehydrogenase [NAD(+)], cytoplasmic (Gpd1, Q5I0F4)

## Metabolites
Coenzyme A; DG(22:0/20:1(11Z)/0:0); Dihydroxyacetone phosphate; Docosanoyl-CoA; Eicosapentaenoyl-CoA; Glycerol 3-phosphate; Gondoyl-CoA; Hydrogen Ion; LysoPA(22:0/0:0); NAD; NADH; PA(22:0/20:1(11Z)); Phosphate; TG(22:0/20:1(11Z)/20:5(5Z,8Z,11Z,14Z,17Z)); Water